Exchange and demand reactions in Streptococcus gallolyticus subsp. gallolyticus ATCC 43143
Subsystem of KBase model GCF_000270145.1, a genome-scale metabolic model of Streptococcus gallolyticus subsp. gallolyticus ATCC 43143. It holds 94 reactions.

Boundary reactions, extracellular space, leaves the system: Gly-Gln; Amylotriose; BET; Gly-Cys; D-Mannitol; L-methionine R-oxide; Sulfoacetate; hexanesulfonate; Gly-Met; Taurine; Spermidine; Maltohexaose; L-Cysteate; gly-asp-L; N-Acetyl-D-glucosamine; CELB; Gly-Phe; Ornithine; Isethionate; D-Methionine; Sorbitol; Hg2+; Sucrose; Maltose; MOPS; Ala-His; Uracil; Ursin; Cys-Gly; L-Glutamine; L-Valine; Ala-Gln; Cd2+; BIOT; LACT; L-alanylglycine; Ala-Leu; L-Methionine S-oxide; L-Glutamate; GLUM; L-Arabinose; Pb; L-Cysteine; L-Methionine; CO2; L-Arginine; Gly-Tyr; Riboflavin; ala-L-asp-L; Gly-Leu; methanesulfonate; ala-L-glu-L; Ferrichrome; gly-glu-L; met-L-ala-L; Xylose; L-Leucine; 4-Hydroxy-benzylalcohol; gly-pro-L; Glycerol; Putrescine; TRHL; L-Proline; ethanesulfonate; Salicin; L-Isoleucine; Dulcose; D-Mannose; XAN; butanesulfonate; Glycolaldehyde; ala-L-Thr-L; gly-asn-L; D-Fructose.

Boundary reactions, extracellular space, both ways: Fe2+; Ca2+; O2; H+; Sulfate; Cl-; Mn2+; fe3; K+; Co2+; Phosphate; Cu2+; Zn2+; Mg; D-Glucose; NH3; Na+; H2O.

Boundary reactions, cytosol, leaves the system: Biomass; glycogen(n-1).